# Dioxin degradation - Solibacillus silvestris DSM 12223
KEGG pathway ssil00621
Organism: Solibacillus silvestris DSM 12223 (Prokaryotes > Bacteria > Bacilli > Solibacillus)
Projected from a reference pathway through KEGG orthologs, so not all of it need apply to this organism.
Class: Metabolism > Xenobiotics biodegradation and metabolism

[Reactions]
- Biphenyl-2,3-diol => 2-Hydroxy-6-oxo-6-phenylhexa-2,4-dienoate. Biphenyl-2,3-diol + Oxygen <=> 2-Hydroxy-6-oxo-6-phenylhexa-2,4-dienoate (R03462, EC 1.13.11.39). Catalysed by biphenyl-2,3-diol 1,2-dioxygenase: SOLI23_19585.
- 2,3-Dihydroxy-4'-chlorobiphenyl => 2-Hydroxy-6-oxo-6-(4'-chlorophenyl)-hexa-2,4-dienoate. 2,3-Dihydroxy-4'-chlorobiphenyl + Oxygen <=> 2-Hydroxy-6-oxo-6-(4'-chlorophenyl)-hexa-2,4-dienoate (R05245, EC 1.13.11.39). Catalysed by biphenyl-2,3-diol 1,2-dioxygenase: SOLI23_19585.
- 2-Hydroxy-2,4-pentadienoate => 4-Hydroxy-2-oxopentanoate. 2-Hydroxy-2,4-pentadienoate + H2O <=> 4-Hydroxy-2-oxopentanoate (R02601, EC 4.2.1.80). Catalysed by 2-keto-4-pentenoate hydratase: SOLI23_18520, SOLI23_19595.
- 4-Hydroxy-2-oxopentanoate => Pyruvate + Acetaldehyde. Acetaldehyde + Pyruvate <=> 4-Hydroxy-2-oxopentanoate (R00750, EC 4.1.3.39). Catalysed by 4-hydroxy 2-oxovalerate aldolase: SOLI23_18505, SOLI23_19605.
- Acetaldehyde => Acetyl-CoA. Acetaldehyde + CoA + NAD+ <=> Acetyl-CoA + NADH + H+ (R00228, EC 1.2.1.10). Catalysed by acetaldehyde/propanal dehydrogenase: SOLI23_18500, SOLI23_19600.
- 1,1-Dichloro-2-(dihydroxy-4'-chlorophenyl)-2-(4'-chlorophenyl)ethylene => 6-Oxo-2-hydroxy-7-(4'-chlorophenyl)-3,8,8-trichloroocta-2E,4E,7E-trienoate. 1,1-Dichloro-2-(dihydroxy-4'-chlorophenyl)-2-(4'-chlorophenyl)ethylene + Oxygen <=> 6-Oxo-2-hydroxy-7-(4'-chlorophenyl)-3,8,8-trichloroocta-2E,4E,7E-trienoate (R05256, EC 1.13.11.-). Catalysed by biphenyl-2,3-diol 1,2-dioxygenase: SOLI23_19585.
- 2-Hydroxymuconate <=> gamma-Oxalocrotonate (R03966, EC 5.3.2.6). Catalysed by 4-oxalocrotonate tautomerase: SOLI23_01310.
